One subsystem of GintestinalisAssemblageBGS (maureencarey/paradigm), a genome-scale metabolic model of an organism or community that the file does not name: 4 reactions and 3 genes.
The model file names no subsystems; reactions are grouped by the subsystem or pathway that their identifiers have in BiGG, VMH, KEGG or MetaCyc, so a group may be only a fragment of its pathway.

reaction | equation | compartment | EC | gene rule | PMID
Purine nucleoside phosphorylase | Phosphate + N Ribosylnicotinamide C11H15N2O5 => H+ + Nicotinamide + Alpha-D-Ribose 1-phosphate | cytosol | 2.4.2.1 | GL50581_1357-t26_1-p1 | -
Nicotinamide N methyltransferase | S-Adenosyl-L-methionine + Nicotinamide => 1 Methylnicotinamide + S-Adenosyl-L-homocysteine | cytosol | 2.1.1.1 | GL50581_1927-t26_1-p1 | -
Nucleotide phosphatase | H+ + Nicotinate + Alpha-D-Ribose 1-phosphate => Nicotinate D-ribonucleoside + Phosphate | cytosol | 2.4.2.1 | GL50581_1357-t26_1-p1 | -
Nicotinate-mononucleotide adenylyltransferase | ATP + Deamino-NAD+ + L-Glutamine + H2O => AMP + L-Glutamate + H+ + NAD+ + Diphosphate | cytosol | 6.3.5.1 | GL50581_1690-t26_1-p1 | -

Subsystem: NAD Metabolism